One subsystem of AGORA2 Pseudomonas aeruginosa 213BR, a genome-scale metabolic model of Pseudomonas aeruginosa 213BR, version 2.01: 22 reactions and 33 genes.
Reactions are grouped by the subsystem they have in other AGORA2 strains.

1. L-aspartate oxidase, EC 1.4.3.16
   L-aspartate + Water + O2 => Hydrogen peroxide + Ammonium + Oxaloacetate  (cytoplasm)
   Genes: IAK_RS0103950 or WP_003114182.1

2. L-aspartate oxidase, EC 1.4.3.16
   L-aspartate + Fumarate => proton + Iminoaspartate + Succinate  (cytoplasm)

3. quinolinate synthase, EC 4.1.99.-
   Dihydroxyacetone phosphate + Iminoaspartate => 2 Water + hydrogenphosphate + quinolinate(2-)  (cytoplasm)
   Genes: 1051004.3.1080.peg

4. Nicotinate-Nucleotide Diphosphorylase (Carboxylating), EC 2.4.2.19
   2 proton + 5-Phospho-alpha-D-ribose 1-diphosphate + quinolinate(2-) => Carbon dioxide + Nicotinate D-ribonucleotide + Diphosphate  (cytoplasm)
   Genes: 1051004.3.5072.peg

5. Nicotinate-Nucleotide Adenylyltransferase, EC 2.7.7.1, 2.7.7.18
   ATP + proton + Nicotinate D-ribonucleotide => Deamino-NAD+ + Diphosphate  (cytoplasm)
   Genes: 1051004.3.4531.peg or 1051004.3.5586_4.peg

6. NAD synthase (nh3), EC 6.3.1.5, 6.3.5.1
   ATP + Deamino-NAD+ + Ammonium => AMP + proton + Nicotinamide adenine dinucleotide + Diphosphate  (cytoplasm)
   Genes: 1051004.3.5589.peg

7. NAD Synthase (Glutamine-Hydrolysing), EC 6.3.5.1
   ATP + Deamino-NAD+ + L-glutamine + Water => AMP + L-glutamate + proton + Nicotinamide adenine dinucleotide + Diphosphate  (cytoplasm)
   Genes: WP_019726609.1

8. Nicotinate-nucleotide dimethylbenzimidazole phosphoribosyltransferase, EC 2.4.2.21
   5,6-Dimethylbenzimidazole + Nicotinate D-ribonucleotide => N1-(5-Phospho-alpha-D-ribosyl)-5,6-dimethylbenzimidazole + proton + Nicotinate  (cytoplasm)
   Genes: IAK_RS0106875 or WP_004348778.1

9. NAPRTase, EC 2.4.2.11
   proton + Nicotinate + 5-Phospho-alpha-D-ribose 1-diphosphate => Nicotinate D-ribonucleotide + Diphosphate  (cytoplasm)
   Genes: IAK_RS0128020 or IAK_RS0124575 or WP_003102657.1 or WP_003099996.1

10. Nicotinate D-Ribonucleotide Phosphohydrolase, EC 3.1.3.-, 3.1.3.5
   Water + Nicotinate D-ribonucleotide => Nicotinate D-ribonucleoside + hydrogenphosphate  (cytoplasm)
   Genes: WP_003118497.1

11. nucleotide phosphatase, EC 2.4.2.1
   proton + Nicotinate + alpha-D-Ribose 1-phosphate <=> Nicotinate D-ribonucleoside + hydrogenphosphate  (cytoplasm)
   Genes: IAK_RS0101600

12. Nicotinamide-D-Ribonucleotide Amidohydrolase, EC 3.5.1.42
   Water + NMN <=> Ammonium + Nicotinate D-ribonucleotide  (cytoplasm)
   Genes: IAK_RS0131260 or IAK_RS31775

13. L-aspartate oxidase, EC 1.4.3.16
   L-aspartate + O2 => Hydrogen peroxide + proton + Iminoaspartate  (cytoplasm)
   Genes: 1051004.3.798.peg

14. Aldehyde:Oxygen Oxidoreductase, EC 1.2.3.1
   1-methylnicotinamide + Water + O2 => N1-Methyl-4-Pyridone-5-Carboxamide + Hydrogen peroxide + proton  (cytoplasm)
   Genes: WP_019486275.1 or WP_019726909.1

15. Aldehyde:Oxygen Oxidoreductase, EC 1.2.3.1
   1-methylnicotinamide + Water + O2 => N1-Methyl-2-Pyridone-5-Carboxamide + Hydrogen peroxide + proton  (cytoplasm)
   Genes: WP_019726909.1 or WP_019486275.1

16. NAD Kinase, EC 2.7.1.23
   ATP + Nicotinamide adenine dinucleotide => ADP + proton + Nicotinamide adenine dinucleotide phosphate  (cytoplasm)
   Genes: WP_003091343.1 or IAK_RS0118010

17. NAD kinase (dTTP), EC 2.7.1.23
   dTTP + Nicotinamide adenine dinucleotide => dTDP + proton + Nicotinamide adenine dinucleotide phosphate  (cytoplasm)
   Genes: IAK_RS0118010 or WP_003091343.1

18. nicotinamide-nucleotide adenylyltransferase, EC 2.7.7.1, 2.7.7.18
   ATP + proton + NMN => Nicotinamide adenine dinucleotide + Diphosphate  (cytoplasm)
   Genes: IAK_RS0122660 or IAK_RS0128010

19. NMN phosphatase, EC 3.1.3.2
   ADP + proton + NMN => ATP + N-Ribosylnicotinamide  (cytoplasm)
   Genes: IAK_RS0110450 or IAK_RS0126110

20. Purine-Nucleoside Phosphorylase, EC 2.4.2.-, 2.4.2.1
   hydrogenphosphate + N-Ribosylnicotinamide <=> proton + Nicotinamide + alpha-D-Ribose 1-phosphate  (cytoplasm)
   Genes: IAK_RS0101600

21. nicotinamidase, EC 3.5.1.19
   Water + Nicotinamide => Nicotinate + Ammonium  (cytoplasm)
   Genes: IAK_RS0128015

22. NAD(P) transhydrogenase (B-specific), EC 1.6.1.1
   Nicotinamide adenine dinucleotide + Nicotinamide adenine dinucleotide phosphate - reduced <=> Nicotinamide adenine dinucleotide - reduced + Nicotinamide adenine dinucleotide phosphate  (cytoplasm)
   Genes: IAK_RS0117535 or WP_003091177.1 or IAK_RS0101025 or IAK_RS0101020 or IAK_RS0101030

Subsystem: NAD metabolism